Pentose phosphate pathway in Streptococcus agalactiae MRI Z1 204
Subsystem of AGORA2 Streptococcus agalactiae MRI Z1 204, a genome-scale metabolic model of Streptococcus agalactiae MRI Z1 204, version 2.01. It holds 19 reactions and 34 genes.

1. 5-dehydro-D-gluconate reductase (5DGLCNR), EC 1.1.1.69
   5-Dehydro-D-gluconate + H+ + NADPH <-> D-gluconate + NADP+  (cytosol)
   Genes: WP_000139169.1

2. Deoxyribokinase (DRBK), EC 2.7.1.15
   ATP + 2-deoxy-D-ribose -> 2-deoxy-D-ribose 5-phosphate(2-) + ADP + H+  (cytosol)
   Genes: WP_000065860.1 or SAG0117_RS0107755

3. 2-Deoxy-D-ribose-5-phosphate acetaldehyde-lyase (DRPAr), EC 4.1.2.4
   2-deoxy-D-ribose 5-phosphate(2-) <-> Acetaldehyde + Glyceraldehyde 3-phosphate  (cytosol)
   Genes: SAG0117_RS0107580

4. 2-dehydro-3-deoxy-D-gluconate-6-phosphate (EDA_R), EC 4.1.2.14
   2-Dehydro-3-deoxy-D-gluconate 6-phosphate <-> Glyceraldehyde 3-phosphate + Pyruvate  (cytosol)
   Genes: 1154841.3.1057_1.peg or 1154841.3.461_1.peg

5. Transaldolase (TALA), EC 2.2.1.2
   Glyceraldehyde 3-phosphate + Sedoheptulose 7-phosphate <-> D-Erythrose 4-phosphate + D-Fructose 6-phosphate  (cytosol)
   Genes: 1154841.3.213_41.peg

6. Sedoheptulose 1,7-bisphosphate D-glyceraldehyde-3-phosphate-lyase (FBA3), EC 4.1.2.13
   Sedoheptulose 1,7-bisphosphate <-> Dihydroxyacetone phosphate + D-Erythrose 4-phosphate  (cytosol)
   Genes: SAG0117_RS0107715

7. Transketolase (TKT2), EC 2.2.1.1
   D-Erythrose 4-phosphate + D-xylulose 5-phosphate(2-) <-> D-Fructose 6-phosphate + Glyceraldehyde 3-phosphate  (cytosol)
   Genes: 1154841.3.1633_44.peg or 1154841.3.1634_43.peg or 1154841.3.544_42.peg

8. Transketolase (TKT1), EC 2.2.1.1
   alpha-D-Ribose 5-phosphate + D-xylulose 5-phosphate(2-) <-> Glyceraldehyde 3-phosphate + Sedoheptulose 7-phosphate  (cytosol)
   Genes: 1154841.3.1633_44.peg or 1154841.3.1634_43.peg or 1154841.3.544_42.peg

9. ATPSedoheptulose 7-phosphate 1-phosphotransferase (PFK_3), EC 2.7.1.11
   ATP + Sedoheptulose 7-phosphate -> ADP + H+ + Sedoheptulose 1,7-bisphosphate  (cytosol)
   Genes: SAG0117_RS0104270 or SAG0117_RS0101010

10. 2-Deoxy-D-Ribose 1-Phosphate 1, 5-Phosphomutase Ec:5.4.2.7 (r0570)
   2-Deoxy-D-ribose 1-phosphate <-> 2-deoxy-D-ribose 5-phosphate(2-)  (cytosol)
   Genes: WP_017771249.1 or WP_017771244.1 or SAG0117_RS0100245 or SAG0117_RS0107585 or WP_017771250.1 or WP_017771268.1 or SAG0117_RS0101530 or SAG0117_RS0101525

11. ATP:Sedoheptulose 1-Phosphotransferase (HMR_9800), EC 2.7.1.3
   Sedoheptulose + ATP <-> Sedoheptulose 1-phosphate + ADP + H+  (cytosol)
   Genes: SAG0117_RS0104225

12. Phosphopentomutase (PPM), EC 5.4.2.-, 5.4.2.2, 5.4.2.7
   alpha-D-Ribose 1-phosphate <-> alpha-D-Ribose 5-phosphate  (cytosol)
   Genes: WP_017771249.1 or WP_017771244.1 or SAG0117_RS0100245 or SAG0117_RS0107585 or WP_017771250.1 or WP_017771268.1 or SAG0117_RS0101525 or SAG0117_RS0101530

13. Phosphoribosylpyrophosphate Synthetase (PRPPS), EC 2.7.6.1
   ATP + alpha-D-Ribose 5-phosphate <-> AMP + H+ + 5-Phospho-alpha-D-ribose 1-diphosphate  (cytosol)
   Genes: SAG0117_RS0103400 or SAG0117_RS0102920

14. Ribose-5-Phosphate Isomerase (RPI), EC 5.3.1.6
   alpha-D-Ribose 5-phosphate <-> D-ribulose 5-phosphate(2-)  (cytosol)
   Genes: 1154841.3.47_39.peg

15. Ribulose 5-Phosphate 3-Epimerase (RPE), EC 5.1.3.1
   D-ribulose 5-phosphate(2-) <-> D-xylulose 5-phosphate(2-)  (cytosol)
   Genes: (WP_000106179.1 or SAG0117_RS0101255) or (WP_000139165.1 or SAG0117_RS0100155)

16. D-Xylulose 5-phosphate D-glyceraldehyde-3-phosphate-lyase (XU5PG3PL), EC 4.1.2.22
   phosphate + D-xylulose 5-phosphate(2-) -> Acetyl phosphate + Glyceraldehyde 3-phosphate + H2O  (cytosol)
   Genes: SAG0117_RS0101145 or WP_001288409.1

17. Ribokinase (RBK), EC 2.7.1.15
   ATP + D-ribose -> ADP + H+ + alpha-D-Ribose 5-phosphate  (cytosol)
   Genes: SAG0117_RS0107755 or WP_000065860.1

18. D-Ribulokinase (RBK_D), EC 2.7.1.47
   ATP + D-ribulose -> ADP + H+ + D-ribulose 5-phosphate(2-)  (cytosol)
   Genes: SAG0117_RS0104635 or WP_000280427.1

19. Xylulokinase (XYLK), EC 2.7.1.17
   ATP + D-xylulose -> ADP + H+ + D-xylulose 5-phosphate(2-)  (cytosol)
   Genes: SAG0117_RS0101125

Genes: WP_000139169.1, WP_000065860.1, SAG0117_RS0107755, SAG0117_RS0107580, 1154841.3.1057_1.peg, 1154841.3.461_1.peg, SAG0117_RS0107715, SAG0117_RS0104225, SAG0117_RS0104270, SAG0117_RS0101010, WP_017771249.1, WP_017771244.1, SAG0117_RS0100245, SAG0117_RS0107585, WP_017771250.1, WP_017771268.1, SAG0117_RS0101525, SAG0117_RS0101530, SAG0117_RS0103400, SAG0117_RS0102920, SAG0117_RS0104635, WP_000280427.1, WP_000106179.1, SAG0117_RS0101255, WP_000139165.1, SAG0117_RS0100155, 1154841.3.47_39.peg, 1154841.3.213_41.peg, 1154841.3.1633_44.peg, 1154841.3.1634_43.peg, 1154841.3.544_42.peg, SAG0117_RS0101145, WP_001288409.1, SAG0117_RS0101125